# Cardiolipin Biosynthesis CL(i-12:0/i-18:0/a-21:0/a-13:0)[rac] (SMP0462006)

Organism: Homo sapiens
Category: Metabolite Pathway / Metabolic

## Summary
Cardiolipin (CL) is an important component of the inner mitochondrial membrane where it constitutes about 20% of the total lipid composition. It is essential for the optimal function of numerous enzymes that are involved in mitochondrial energy metabolism (Wikipedia). Cardiolipin biosynthesis occurs mainly in the mitochondria, but there also exists an alternative synthesis route for CDP-diacylglycerol that takes place in the endoplasmic reticulum. This second route may supplement this pathway. All membrane-localized enzymes are coloured dark green in the image. First, dihydroxyacetone phosphate (or glycerone phosphate) from glycolysis is used by the cytosolic enzyme glycerol-3-phosphate dehydrogenase [NAD(+)] to synthesize sn-glycerol 3-phosphate. Second, the mitochondrial outer membrane enzyme glycerol-3-phosphate acyltransferase esterifies an acyl-group to the sn-1 position of sn-glycerol 3-phosphate to form 1-acyl-sn-glycerol 3-phosphate (lysophosphatidic acid or LPA). Third, the enzyme 1-acyl-sn-glycerol-3-phosphate acyltransferase converts LPA into phosphatidic acid (PA or 1,2-diacyl-sn-glycerol 3-phosphate) by esterifying an acyl-group to the sn-2 position of the glycerol backbone. PA is then transferred to the inner mitochondrial membrane to continue cardiolipin synthesis. Fourth, magnesium-dependent phosphatidate cytidylyltransferase catalyzes the conversion of PA into CDP-diacylglycerol. Fifth, CDP-diacylglycerol--glycerol-3-phosphate 3-phosphatidyltransferase synthesizes phosphatidylglycerophosphate (PGP). Sixth, phosphatidylglycerophosphatase and protein-tyrosine phosphatase dephosphorylates PGP to form phosphatidylglycerol (PG). Last, cardiolipin synthase catalyzes the synthesis of cardiolipin by transferring a phosphatidyl group from a second CDP-diacylglycerol to PG. It requires a divalent metal cation cofactor.

## Reactions among these elements
1. Dihydroxyacetone phosphate + NADH => Glycerol 3-phosphate + NAD; enzyme: Glycerol-3-phosphate dehydrogenase [NAD(+)], cytoplasmic (GPD1)
2. Isododecanoyl-CoA + Glycerol 3-phosphate => Coenzyme A + LysoPA(i-12:0/0:0); enzyme: Glycerol-3-phosphate acyltransferase (GPAM)
3. LysoPA(i-12:0/0:0) + Isooctadecanoyl-CoA => PA(i-12:0/i-18:0) + Coenzyme A; enzyme: 1-Acyl-sn-glycerol-3-phosphate acyltransferase epsilon (AGPAT5)
4. Cytidine triphosphate + PA(i-12:0/i-18:0) => Pyrophosphate + CDP-DG(i-12:0/i-18:0); enzyme: Phosphatidate cytidylyltransferase 2 (CDS2)
5. CDP-DG(i-12:0/i-18:0) + Glycerol 3-phosphate => PGP(i-12:0/i-18:0) + Cytidine monophosphate; enzyme: CDP-diacylglycerol--glycerol-3-phosphate 3-phosphatidyltransferase, mitochondrial (PGS1)

## Proteins
Glycerol-3-phosphate dehydrogenase [NAD(+)], cytoplasmic (GPD1, P21695); 1-Acyl-sn-glycerol-3-phosphate acyltransferase epsilon (AGPAT5, Q9NUQ2); Phosphatidate cytidylyltransferase 2 (CDS2, O95674); CDP-diacylglycerol--glycerol-3-phosphate 3-phosphatidyltransferase, mitochondrial (PGS1, Q32NB8); Phosphatidylglycerophosphatase and protein-tyrosine phosphatase 1 (PTPMT1, Q8WUK0); Cardiolipin synthase (CRLS1, Q9UJA2); Glycerol-3-phosphate acyltransferase

## Genes in the diagram
GPAM

## Metabolites
CDP-DG(a-21:0/a-13:0); CDP-DG(i-12:0/i-18:0); Coenzyme A; Cytidine monophosphate; Cytidine triphosphate; Dihydroxyacetone phosphate; Glycerol 3-phosphate; Hydrogen Ion; Isododecanoyl-CoA; Isooctadecanoyl-CoA; LysoPA(i-12:0/0:0); NAD; NADH; PA(i-12:0/i-18:0); PG(16:0/16:0); PGP(i-12:0/i-18:0); Phosphate; Pyrophosphate; Water

## References
PMID 16678169, PMID 21173190, PMID 22409430, PMID 16460752, PMID 24549054, PMID 7772607, PMID 14702039, PMID 17974005